One subsystem of GCA_003479805.1 (dienerlab/2026_strain_course), a genome-scale metabolic model of an organism or community that the file does not name: 75 reactions and 9 genes.

1. ATP:D-glucose 6-phosphotransferase, EC 2.7.1.1, 2.7.1.2
   ATP + D-Glucose -> H+ + ADP + D-glucose-6-phosphate  (cytosol)

2. D-glucose-6-phosphate aldose-ketose-isomerase, EC 5.3.1.9
   D-glucose-6-phosphate <-> D-fructose-6-phosphate  (cytosol)
   Genes: QUHV01000003_1_66

3. ATP:D-fructose-6-phosphate 1-phosphotransferase, EC 2.7.1.11
   ATP + D-fructose-6-phosphate -> H+ + ADP + D-fructose-1,6-bisphosphate  (cytosol)
   Genes: QUHV01000005_1_32

4. D-fructose-1,6-bisphosphate D-glyceraldehyde-3-phosphate-lyase (glycerone-phosphate-forming), EC 4.1.2.13
   D-fructose-1,6-bisphosphate <-> Glycerone-phosphate + Glyceraldehyde3-phosphate  (cytosol)
   Genes: QUHV01000001_1_228 or QUHV01000011_1_62

5. D-glyceraldehyde-3-phosphate aldose-ketose-isomerase, EC 5.3.1.1
   Glyceraldehyde3-phosphate <-> Glycerone-phosphate  (cytosol)
   Genes: QUHV01000009_1_58

6. Sedoheptulose 1,7-bisphosphate D-glyceraldehyde-3-phosphate-lyase, EC 4.1.2.13
   Sedoheptulose 1,7-bisphosphate <-> Glycerone-phosphate + D-Erythrose4-phosphate  (cytosol)
   Genes: QUHV01000001_1_228 or QUHV01000011_1_62

7. D-Fructose 1-phosphate D-glyceraldehyde-3-phosphate-lyase, EC 4.1.2.13
   D-fructose-1-phosphate <-> Glycerone-phosphate + D-Glyceraldehyde  (cytosol)
   Genes: QUHV01000001_1_228 or QUHV01000011_1_62

8. beta-D-fructose-1,6-bisphosphate D-glyceraldehyde-3-phosphate-lyase (glycerone-phosphate-forming), EC 4.1.2.13
   1,6-di-O-phosphonato-beta-D-fructofuranose <-> Glycerone-phosphate + Glyceraldehyde3-phosphate  (cytosol)
   Genes: QUHV01000001_1_228 or QUHV01000011_1_62

9. D-Glyceraldehyde-3-phosphate:NAD+ oxidoreductase(phosphorylating), EC 1.2.1.12
   Phosphate + NAD + Glyceraldehyde3-phosphate <-> H+ + NADH + 1,3-Bisphospho-D-glycerate  (cytosol)
   Genes: QUHV01000009_1_60

10. ATP:3-phospho-D-glycerate 1-phosphotransferase, EC 2.7.2.3
   ATP + 3-Phosphoglycerate <-> ADP + 1,3-Bisphospho-D-glycerate  (cytosol)
   Genes: QUHV01000009_1_59

11. CTP:D-fructose-6-phosphate 1-phosphotransferase, EC 2.7.1.11
   CTP + D-fructose-6-phosphate -> H+ + CDP + D-fructose-1,6-bisphosphate  (cytosol)
   Genes: QUHV01000005_1_32

12. CTP:pyruvate 2-O-phosphotransferase, EC 2.7.1.40
   H+ + Phosphoenolpyruvate + CDP -> Pyruvate + CTP  (cytosol)
   Genes: QUHV01000002_1_159

13. CTP:Sedoheptulose 7-phosphate 1-phosphotransferase, EC 2.7.1.11
   CTP + Sedoheptulose7-phosphate -> H+ + CDP + Sedoheptulose 1,7-bisphosphate  (cytosol)
   Genes: QUHV01000005_1_32

14. CTP:D-Tagatose 6-phosphate 1-phosphotransferase, EC 2.7.1.11
   CTP + D-Tagatose 6-phosphate -> H+ + CDP + D-Tagatose 1,6-biphosphate  (cytosol)
   Genes: QUHV01000005_1_32

15. CTP:D-fructose-6-phosphate 1-phosphotransferase, EC 2.7.1.11
   CTP + 6-O-phosphonato-beta-D-fructofuranose -> H+ + CDP + 1,6-di-O-phosphonato-beta-D-fructofuranose  (cytosol)
   Genes: QUHV01000005_1_32

16. UTP:D-fructose-6-phosphate 1-phosphotransferase, EC 2.7.1.11
   UTP + D-fructose-6-phosphate -> H+ + UDP + D-fructose-1,6-bisphosphate  (cytosol)
   Genes: QUHV01000005_1_32

17. ITP:D-fructose-6-phosphate 1-phosphotransferase, EC 2.7.1.11
   ITP + D-fructose-6-phosphate -> H+ + IDP + D-fructose-1,6-bisphosphate  (cytosol)
   Genes: QUHV01000005_1_32

18. ITP:pyruvate 2-O-phosphotransferase, EC 2.7.1.40
   H+ + Phosphoenolpyruvate + IDP -> Pyruvate + ITP  (cytosol)
   Genes: QUHV01000002_1_159

19. ITP:D-glucose 6-phosphotransferase, EC 2.7.1.1, 2.7.1.2
   D-Glucose + ITP -> H+ + D-glucose-6-phosphate + IDP  (cytosol)

20. alpha-D-Glucose 6-phosphate ketol-isomerase, EC 5.3.1.9
   D-glucose-6-phosphate <-> beta-D-Glucose 6-phosphate  (cytosol)
   Genes: QUHV01000003_1_66

21. beta-D-Glucose 6-phosphate ketol-isomerase, EC 5.3.1.9
   beta-D-Glucose 6-phosphate <-> D-fructose-6-phosphate  (cytosol)
   Genes: QUHV01000003_1_66

22. ITP:D-fructose 6-phosphotransferase, EC 2.7.1.1, 2.7.1.2
   ITP + D-Fructose -> H+ + IDP + D-fructose-6-phosphate  (cytosol)

23. ITP:D-mannose 6-phosphotransferase, EC 2.7.1.1, 2.7.1.2
   ITP + D-Mannose -> H+ + IDP + D-mannose-6-phosphate  (cytosol)

24. ITP:Sedoheptulose 7-phosphate 1-phosphotransferase, EC 2.7.1.11
   ITP + Sedoheptulose7-phosphate -> H+ + IDP + Sedoheptulose 1,7-bisphosphate  (cytosol)
   Genes: QUHV01000005_1_32

25. ITP:D-glucosamine 6-phosphotransferase, EC 2.7.1.1, 2.7.1.2
   ITP + GLUM -> H+ + IDP + D-Glucosamine phosphate  (cytosol)

26. ITP:D-hexose 6-phosphotransferase, EC 2.7.1.1, 2.7.1.2
   ITP + D-Hexose -> IDP + D-Hexose 6-phosphate  (cytosol)

27. ITP:D-hexose 6-phosphotransferase, EC 2.7.1.1, 2.7.1.2
   ITP + Sorbitol -> H+ + IDP + Sorbitol 6-phosphate  (cytosol)

28. ITP:D-Tagatose 6-phosphate 1-phosphotransferase, EC 2.7.1.11
   ITP + D-Tagatose 6-phosphate -> H+ + IDP + D-Tagatose 1,6-biphosphate  (cytosol)
   Genes: QUHV01000005_1_32

29. ITP:D-glucose 6-phosphotransferase, EC 2.7.1.1, 2.7.1.2
   ITP + ALPHA-D-GLUCOSE -> H+ + IDP + 6-O-phosphonato-alpha-D-glucopyranose  (cytosol)

30. alpha-D-Glucose 6-phosphate ketol-isomerase, EC 5.3.1.9
   6-O-phosphonato-alpha-D-glucopyranose <-> 6-O-phosphonato-beta-D-fructofuranose  (cytosol)
   Genes: QUHV01000003_1_66

31. UTP:D-fructose-6-phosphate 1-phosphotransferase, EC 2.7.1.11
   UTP + 6-O-phosphonato-beta-D-fructofuranose -> H+ + UDP + 1,6-di-O-phosphonato-beta-D-fructofuranose  (cytosol)
   Genes: QUHV01000005_1_32

32. ITP:D-fructose-6-phosphate 1-phosphotransferase, EC 2.7.1.11
   ITP + 6-O-phosphonato-beta-D-fructofuranose -> H+ + IDP + 1,6-di-O-phosphonato-beta-D-fructofuranose  (cytosol)
   Genes: QUHV01000005_1_32

33. ATP:D-fructose-6-phosphate 1-phosphotransferase, EC 2.7.1.11
   ATP + 6-O-phosphonato-beta-D-fructofuranose -> H+ + ADP + 1,6-di-O-phosphonato-beta-D-fructofuranose  (cytosol)
   Genes: QUHV01000005_1_32

34. ITP:D-glucose 6-phosphotransferase, EC 2.7.1.1, 2.7.1.2
   beta-D-Glucose + ITP -> H+ + IDP + beta-D-Glucose 6-phosphate  (cytosol)

35. ITP:D-fructose 6-phosphotransferase, EC 2.7.1.1, 2.7.1.2
   ITP + D-Fructose -> H+ + IDP + 6-O-phosphonato-beta-D-fructofuranose  (cytosol)

36. ITP:D-mannose 6-phosphotransferase, EC 2.7.1.1, 2.7.1.2
   ITP + ALPHA-D-MANNOSE -> H+ + IDP + D-mannose-6-phosphate  (cytosol)

37. ITP:D-mannose 6-phosphotransferase, EC 2.7.1.1, 2.7.1.2
   ITP + beta-D-Mannose -> H+ + IDP + D-mannose-6-phosphate  (cytosol)

38. ITP:D-glucosamine 6-phosphotransferase, EC 2.7.1.1, 2.7.1.2
   ITP + beta-D-Glucosamine -> H+ + IDP + D-Glucosamine phosphate  (cytosol)

39. 2-phospho-D-glycerate hydro-lyase (phosphoenolpyruvate-forming), EC 4.2.1.11
   2-Phospho-D-glycerate <-> H2O + Phosphoenolpyruvate  (cytosol)

40. ATP:pyruvate 2-O-phosphotransferase, EC 2.7.1.40
   H+ + ADP + Phosphoenolpyruvate -> ATP + Pyruvate  (cytosol)
   Genes: QUHV01000002_1_159

41. GTP:pyruvate 2-O-phosphotransferase, EC 2.7.1.40
   H+ + Phosphoenolpyruvate + GDP -> Pyruvate + GTP  (cytosol)
   Genes: QUHV01000002_1_159

42. UTP:pyruvate 2-O-phosphotransferase, EC 2.7.1.40
   H+ + UDP + Phosphoenolpyruvate -> UTP + Pyruvate  (cytosol)
   Genes: QUHV01000002_1_159

43. UTP:Sedoheptulose 7-phosphate 1-phosphotransferase, EC 2.7.1.11
   UTP + Sedoheptulose7-phosphate -> H+ + UDP + Sedoheptulose 1,7-bisphosphate  (cytosol)
   Genes: QUHV01000005_1_32

44. UTP:D-Tagatose 6-phosphate 1-phosphotransferase, EC 2.7.1.11
   UTP + D-Tagatose 6-phosphate -> H+ + UDP + D-Tagatose 1,6-biphosphate  (cytosol)
   Genes: QUHV01000005_1_32

45. dATP:pyruvate 2-O-phosphotransferase, EC 2.7.1.40
   H+ + Phosphoenolpyruvate + dADP -> Pyruvate + dATP  (cytosol)
   Genes: QUHV01000002_1_159

46. dATP:D-glucose 6-phosphotransferase, EC 2.7.1.1, 2.7.1.2
   D-Glucose + dATP -> H+ + D-glucose-6-phosphate + dADP  (cytosol)

47. dATP:D-fructose 6-phosphotransferase, EC 2.7.1.1, 2.7.1.2
   D-Fructose + dATP -> H+ + D-fructose-6-phosphate + dADP  (cytosol)

48. dATP:D-mannose 6-phosphotransferase, EC 2.7.1.1, 2.7.1.2
   dATP + D-Mannose -> H+ + D-mannose-6-phosphate + dADP  (cytosol)

49. dATP:D-glucosamine 6-phosphotransferase, EC 2.7.1.1, 2.7.1.2
   dATP + GLUM -> H+ + D-Glucosamine phosphate + dADP  (cytosol)

50. dATP:D-hexose 6-phosphotransferase, EC 2.7.1.1, 2.7.1.2
   dATP + D-Hexose -> dADP + D-Hexose 6-phosphate  (cytosol)

51. dATP:D-hexose 6-phosphotransferase, EC 2.7.1.1, 2.7.1.2
   dATP + Sorbitol -> H+ + dADP + Sorbitol 6-phosphate  (cytosol)

52. dATP:D-glucose 6-phosphotransferase, EC 2.7.1.1, 2.7.1.2
   dATP + ALPHA-D-GLUCOSE -> H+ + dADP + 6-O-phosphonato-alpha-D-glucopyranose  (cytosol)

53. dATP:D-glucose 6-phosphotransferase, EC 2.7.1.1, 2.7.1.2
   beta-D-Glucose + dATP -> H+ + dADP + beta-D-Glucose 6-phosphate  (cytosol)

54. dATP:D-fructose 6-phosphotransferase, EC 2.7.1.1, 2.7.1.2
   D-Fructose + dATP -> H+ + dADP + 6-O-phosphonato-beta-D-fructofuranose  (cytosol)

55. dATP:D-mannose 6-phosphotransferase, EC 2.7.1.1, 2.7.1.2
   dATP + ALPHA-D-MANNOSE -> H+ + D-mannose-6-phosphate + dADP  (cytosol)

56. dATP:D-mannose 6-phosphotransferase, EC 2.7.1.1, 2.7.1.2
   dATP + beta-D-Mannose -> H+ + D-mannose-6-phosphate + dADP  (cytosol)

57. dATP:D-glucosamine 6-phosphotransferase, EC 2.7.1.1, 2.7.1.2
   dATP + beta-D-Glucosamine -> H+ + D-Glucosamine phosphate + dADP  (cytosol)

58. dGTP:pyruvate 2-O-phosphotransferase, EC 2.7.1.40
   H+ + Phosphoenolpyruvate + dGDP -> Pyruvate + dGTP  (cytosol)
   Genes: QUHV01000002_1_159

59. NTP:pyruvate O2-phosphotransferase, EC 2.7.1.40
   H+ + Phosphoenolpyruvate + NDP -> Pyruvate + NTP  (cytosol)
   Genes: QUHV01000002_1_159

60. ATP:D-fructose 6-phosphotransferase, EC 2.7.1.4
   ATP + D-Fructose -> H+ + ADP + D-fructose-6-phosphate  (cytosol)

61. ATP:D-mannose 6-phosphotransferase, EC 2.7.1.1, 2.7.1.2
   ATP + D-Mannose -> H+ + ADP + D-mannose-6-phosphate  (cytosol)

62. 2-Phospho-D-glycerate 2,3-phosphomutase, EC 5.4.2.12
   2-Phospho-D-glycerate <-> 3-Phosphoglycerate  (cytosol)
   Genes: QUHV01000009_1_57

63. ATP:beta-D-glucose 6-phosphotransferase, EC 2.7.1.1, 2.7.1.2
   beta-D-Glucose + ATP -> H+ + ADP + beta-D-Glucose 6-phosphate  (cytosol)

64. ATP:Sedoheptulose 7-phosphate 1-phosphotransferase, EC 2.7.1.11
   ATP + Sedoheptulose7-phosphate -> H+ + ADP + Sedoheptulose 1,7-bisphosphate  (cytosol)
   Genes: QUHV01000005_1_32

65. ATP:D-glucosamine 6-phosphotransferase, EC 2.7.1.1, 2.7.1.2
   ATP + GLUM -> H+ + ADP + D-Glucosamine phosphate  (cytosol)

66. ATP:D-hexose 6-phosphotransferase, EC 2.7.1.1, 2.7.1.2
   ATP + D-Hexose -> ADP + D-Hexose 6-phosphate  (cytosol)

67. ATP:D-hexose 6-phosphotransferase, EC 2.7.1.1, 2.7.1.2
   ATP + Sorbitol -> H+ + ADP + Sorbitol 6-phosphate  (cytosol)

68. ATP:D-tagatose-6-phosphate 1-phosphotransferase, EC 2.7.1.11
   ATP + D-Tagatose 6-phosphate -> H+ + ADP + D-Tagatose 1,6-biphosphate  (cytosol)
   Genes: QUHV01000005_1_32

69. 3-Phospho-D-erythronate hydro-lyase, EC 4.2.1.11
   3-Phospho-D-erythronate <-> H2O + Phosphoenol-4-deoxy-3-tetrulosonate  (cytosol)

70. ATP:D-fructose 6-phosphotransferase, EC 2.7.1.4
   ATP + D-Fructose -> H+ + ADP + 6-O-phosphonato-beta-D-fructofuranose  (cytosol)

71. ATP:D-mannose 6-phosphotransferase, EC 2.7.1.1, 2.7.1.2
   ATP + ALPHA-D-MANNOSE -> H+ + ADP + D-mannose-6-phosphate  (cytosol)

72. ATP:D-mannose 6-phosphotransferase, EC 2.7.1.1, 2.7.1.2
   ATP + beta-D-Mannose -> H+ + ADP + D-mannose-6-phosphate  (cytosol)

73. ATP:alpha-D-glucose 6-phosphotransferase, EC 2.7.1.1, 2.7.1.2
   ATP + ALPHA-D-GLUCOSE -> H+ + ADP + 6-O-phosphonato-alpha-D-glucopyranose  (cytosol)

74. ATP:D-glucosamine 6-phosphotransferase, EC 2.7.1.1, 2.7.1.2
   ATP + beta-D-Glucosamine -> H+ + ADP + D-Glucosamine phosphate  (cytosol)

75. ATP:D-fructose 6-phosphotransferase, EC 2.7.1.4
   ATP + FRUCTOSE -> H+ + ADP + 6-O-phosphonato-beta-D-fructofuranose  (cytosol)

Genes: QUHV01000002_1_159, QUHV01000005_1_32, QUHV01000003_1_66, QUHV01000009_1_58, QUHV01000009_1_60, QUHV01000001_1_228, QUHV01000011_1_62, QUHV01000009_1_59, QUHV01000009_1_57

Subsystem: glycolysis III (from glucose)